Aedes_orthofinder_Recon3D (natJimenez/eukaryo_methods): VITAMIN A METABOLISM
Organism: Homo sapiens
10 reactions and 8 genes.
The model file names no subsystems; reactions are grouped by the subsystem or pathway that their identifiers have in BiGG, VMH, KEGG or MetaCyc, so a group may be only a fragment of its pathway.

- NAD+ + All-trans-Retinol <=> H+ + NADH + All-trans-Retinal in the cytosol. Retinol dehydrogenase (all-trans) (EC 1.1.1.105, 1.1.1.1), encoded by (110680523 and 5576206 and 5579259) or (110680523 and 5576206 and 5579259).
- NADP+ + All-trans-Retinol => H+ + NADPH + All-trans-Retinal in the cytosol. Retinol dehydrogenase (all-trans,NADPH) (EC 1.1.1.300, 1.1.1.-), encoded by (5574792) or (5573100).
- NAD+ + 9-cis-retinol <=> H+ + NADH + Cis-9-retinal in the cytosol. Retinol dehydrogenase (9-cis,NADH) (EC 1.1.1.315), encoded by 110680523 and 5576206 and 5579259.
- NADP+ + 9-cis-retinol => H+ + NADPH + Cis-9-retinal in the cytosol. Retinol dehydrogenase (9-cis,NADPH) (EC 1.1.1.-), encoded by (5573100) or (5574792).
- NAD+ + Cis-13-retinol <=> H+ + NADH + Cis-13-retinal in the cytosol. Retinol dehydrogenase (13-cis,NADH), encoded by 110680523 and 5576206 and 5579259.
- NAD+ + All-trans-Retinol => H+ + NADH + All-trans-Retinal in the endoplasmic reticulum. Alcohol Dehydrogenase, encoded by (110680523 and 5576206 and 5579259) or (110680523 and 5576206 and 5579259) or (5578877) or (5573100) or (5568019).
- Beta-Carotene + O2 => 2 All-trans-Retinal in the cytosol. Beta-Carotene dioxygenase (EC 1.14.99.36, 1.13.11.63), encoded by 5577639.
- NADP+ + All-trans-Retinol => H+ + NADPH + All-trans-Retinal in the endoplasmic reticulum. NADP-Retinol Dehydrogenase, encoded by 110680523 and 5576206 and 5579259.
- NAD+ + 11-cis-Retinol <=> H+ + NADH + 11-cis-Retinal in the cytosol. Retinol dehydrogenase (11-cis,NADH) (EC 1.1.1.315), encoded by 110680523 and 5576206 and 5579259.
- NADP+ + 11-cis-Retinol => H+ + NADPH + 11-cis-Retinal in the cytosol. Retinol dehydrogenase (11-cis,NADPH) (EC 1.1.1.-), encoded by (5574792) or (5573100).

Genes: 110680523, 5576206, 5579259, 5574792, 5573100, 5578877, 5568019, 5577639